Pathway: Cyanoamino acid metabolism - Streptococcus suis A7 (serotype 2)
KEGG pathway ssf00460
Organism: Streptococcus suis A7 (serotype 2) (Prokaryotes > Bacteria > Bacilli > Streptococcus)
Derived from the reference map by orthology, which does not show that the pathway is active here.
Class: Metabolism > Metabolism of other amino acids

[Reactions]
* L-Aspartate => L-Asparagine. ATP + L-Aspartate + Ammonia <=> AMP + Diphosphate + L-Asparagine (R00483, EC 6.3.1.1). Catalysed by aspartate--ammonia ligase: SSUA7_0424.
* L-Asparagine => L-Aspartate. L-Asparagine + H2O <=> L-Aspartate + Ammonia (R00485, EC 3.5.1.1). Catalysed by L-asparaginase: SSUA7_0318.
* Dhurrin => (S)-4-Hydroxymandelonitrile. Dhurrin + H2O <=> (S)-4-Hydroxymandelonitrile + beta-D-Glucose (R10035, EC 3.2.1.21). Catalysed by beta-glucosidase: SSUA7_1955, SSUA7_1957.
* Glycine <=> L-Serine. 5,10-Methylenetetrahydrofolate + Glycine + H2O <=> Tetrahydrofolate + L-Serine (R00945, EC 2.1.2.1). Catalysed by glycine hydroxymethyltransferase: glyA (SSUA7_0788).
* Prunasin => Mandelonitrile. Prunasin + H2O <=> Mandelonitrile + D-Glucose (R02558, EC 3.2.1.21). Catalysed by beta-glucosidase: SSUA7_1955, SSUA7_1957.
* Amygdalin => Prunasin. Prunasin + D-Glucose <=> Amygdalin + H2O (R02985, EC 3.2.1.21). Catalysed by beta-glucosidase: SSUA7_1955, SSUA7_1957.
* Lotaustralin => (2R)-2-Hydroxy-2-methylbutanenitrile. Lotaustralin + H2O <=> (2R)-2-Hydroxy-2-methylbutanenitrile + beta-D-Glucose (R10039, EC 3.2.1.21). Catalysed by beta-glucosidase: SSUA7_1955, SSUA7_1957.
* Linamarin => Acetone cyanohydrin. Linamarin + H2O <=> Acetone cyanohydrin + beta-D-Glucose (R10040, EC 3.2.1.21). Catalysed by beta-glucosidase: SSUA7_1955, SSUA7_1957.
